Glycine, serine, alanine and threonine metabolism in an organism or community that the file does not name
Subsystem of Leaf359 (apachecolab/GEM-Generation-Pipeline), a genome-scale metabolic model of an organism or community that the file does not name. It holds 11 reactions and 10 genes.

reaction | equation | compartment | EC | gene rule | PMID
Aspartate kinase | L-Aspartate + ATP <-> 4-Phospho-L-aspartate + ADP | cytosol | 2.7.2.4 | WP_056067797.1 or WP_056072340.1 | -
Aspartate-semialdehyde dehydrogenase | L-Aspartate 4-semialdehyde + NADP+ + Phosphate <-> 4-Phospho-L-aspartate + H+ + NADPH | cytosol | 1.2.1.11 | WP_056067769.1 | -
Betaine-aldehyde dehydrogenase | Betaine aldehyde + H_2O + NAD+ -> Glycine betaine + 2 H+ + NADH | cytosol | 1.2.1.8 | WP_056066919.1 | -
CHOLINE-SULFATASE-RXN | Choline sulfate + H_2O -> Choline + H+ + Sulfate | cytosol | 3.1.6.6 | - | -
Glycine C-acetyltransferase | Acetyl-CoA + Glycine <-> L-2-Amino-3-oxobutanoate + CoA | cytosol | 2.3.1.29, 2.3.1.37 | WP_056067603.1 or WP_056070614.1 | -
L-threonine dehydrogenase | NAD+ + L-Threonine -> L-2-Amino-3-oxobutanoate + H+ + NADH | cytosol | 1.1.1.103 | WP_056067363.1 | -
Glycine-cleavage complex | Glycine + H+ + Lipoylprotein S2X -> S Aminomethyldihydrolipoylprotein CH6NS2X + CO_2 | cytosol | 1.4.4.2 | WP_056070867.1 or WP_056073329.1 | -
Glycine cleavage complex | S Aminomethyldihydrolipoylprotein CH6NS2X + 5,6,7,8-Tetrahydrofolate -> Dihydrolipolprotein H2S2X + 5,10-Methylenetetrahydrofolate + Ammonium | cytosol | 2.1.2.10 | WP_056073329.1 | -
Glycine-cleavage complex | Dihydrolipolprotein H2S2X + NAD+ -> H+ + Lipoylprotein S2X + NADH | cytosol | 1.8.1.4 | WP_056070867.1 | -
Homoserine dehydrogenase  NADH   irreversible | L-Aspartate 4-semialdehyde + H+ + NADH -> L-Homoserine + NAD+ | cytosol | 1.1.1.3 | WP_056070399.1 | -
Homoserine dehydrogenase (NADPH) | L-Homoserine + NADP+ <-> L-Aspartate 4-semialdehyde + H+ + NADPH | cytosol | 1.1.1.3 | WP_056070399.1 or WP_056072340.1 | -

Genes: WP_056067769.1, WP_056067797.1, WP_056072340.1, WP_056066919.1, WP_056070867.1, WP_056073329.1, WP_056067603.1, WP_056070614.1, WP_056070399.1, WP_056067363.1